One subsystem of 1263071.0 (lanl/friendlyNets), a genome-scale metabolic model of Coprococcus eutactus CAG:665: 4 reactions and 7 genes.
The model file names no subsystems; reactions are grouped by the subsystem or pathway that their identifiers have in BiGG, VMH, KEGG or MetaCyc, so a group may be only a fragment of its pathway.

- Oxaloacetate + H+ => CO2 + Pyruvate in the cytosol. oxaloacetate carboxy-lyase (pyruvate-forming) (EC 1.1.1.38, 1.1.1.40, 4.1.1.112), encoded by CCZ92358.1 or CCZ92359.1 or CCZ92360.1 or CCZ92361.1.
- D-Lactate + NAD <=> NADH + Pyruvate + H+ in the cytosol. (R)-Lactate:NAD+ oxidoreductase (EC 1.1.1.28), encoded by CCZ93319.1.
- H2O + Acetylphosphate => Phosphate + Acetate + H+ in the cytosol. Acetyl phosphate phosphohydrolase (EC 3.6.1.7), encoded by CCZ93597.1.
- NADP + L-Malate => NADPH + CO2 + Pyruvate in the cytosol. (S)-Malate:NADP+ oxidoreductase(oxaloacetate-decarboxylating) (EC 1.1.1.40), encoded by CCZ93213.1.

Genes: CCZ92358.1, CCZ92359.1, CCZ92360.1, CCZ92361.1, CCZ93319.1, CCZ93597.1, CCZ93213.1

Subsystem: Pyruvate metabolism